Carbon metabolism - Actomonas aquatica
KEGG pathway aaqw01200
Organism: Actomonas aquatica (Prokaryotes > Bacteria > Verrucomicrobiota > Actomonas)
Genes are placed on KEGG's reference pathway by orthology. The organism may not use every step.
Only part of this genome's gene assignments is listed here.
Class: Pathway map

Pentose phosphate pathway (Pentose phosphate cycle) (module M00004, complete in this genome)
(1) beta-D-Glucose 6-phosphate => D-Glucono-1,5-lactone 6-phosphate. beta-D-Glucose 6-phosphate + NADP+ <=> D-Glucono-1,5-lactone 6-phosphate + NADPH + H+ (R02736, EC 1.1.1.363, 1.1.1.49). Catalysed by glucose-6-phosphate 1-dehydrogenase: zwf (K1X11_000055). Alternatively: beta-D-Glucose 6-phosphate + NAD+ <=> D-Glucono-1,5-lactone 6-phosphate + NADH + H+ (R10907, EC 1.1.1.363). Catalysed by glucose-6-phosphate 1-dehydrogenase: zwf.
(2) D-Glucono-1,5-lactone 6-phosphate => 6-Phospho-D-gluconate. D-Glucono-1,5-lactone 6-phosphate + H2O <=> 6-Phospho-D-gluconate (R02035, EC 3.1.1.31). Catalysed by 6-phosphogluconolactonase: pgl (K1X11_000065); 6-phosphogluconolactonase: K1X11_001135.
(3) 6-Phospho-D-gluconate => D-Ribulose 5-phosphate. 6-Phospho-D-gluconate + NADP+ <=> D-Ribulose 5-phosphate + CO2 + NADPH + H+ (R01528, EC 1.1.1.44). Catalysed by 6-phosphogluconate dehydrogenase: gndA (K1X11_015365). Alternatively: 6-Phospho-D-gluconate + NAD+ <=> D-Ribulose 5-phosphate + CO2 + NADH + H+ (R10221, EC 1.1.1.343). Catalysed by 6-phosphogluconate dehydrogenase: gndA.
(4) D-Ribulose 5-phosphate <=> D-Xylulose 5-phosphate (R01529, EC 5.1.3.1). Catalysed by ribulose-phosphate 3-epimerase: rpe (K1X11_000810).
(5) From the product of step 3: D-Ribulose 5-phosphate <=> D-Ribose 5-phosphate. D-Ribose 5-phosphate <=> D-Ribulose 5-phosphate (R01056, EC 5.3.1.6). Catalysed by ribose 5-phosphate isomerase B: rpiB (K1X11_008695).
(6) D-Ribose 5-phosphate + D-Xylulose 5-phosphate <=> Sedoheptulose 7-phosphate + D-Glyceraldehyde 3-phosphate. Sedoheptulose 7-phosphate + D-Glyceraldehyde 3-phosphate <=> D-Ribose 5-phosphate + D-Xylulose 5-phosphate (R01641, EC 2.2.1.1). Catalysed by transketolase: K1X11_002360, K1X11_002365, tkt (K1X11_023335).
(7) Sedoheptulose 7-phosphate + D-Glyceraldehyde 3-phosphate <=> D-Erythrose 4-phosphate + D-Fructose 6-phosphate (R08575, EC 2.2.1.2). Catalysed by transaldolase: K1X11_000355, tal (K1X11_010205).
(8) D-Erythrose 4-phosphate + D-Xylulose 5-phosphate <=> D-Fructose 6-phosphate + D-Glyceraldehyde 3-phosphate. D-Fructose 6-phosphate + D-Glyceraldehyde 3-phosphate <=> D-Erythrose 4-phosphate + D-Xylulose 5-phosphate (R01067, EC 2.2.1.1). Catalysed by transketolase: K1X11_002360, K1X11_002365, tkt.
(9) D-Fructose 6-phosphate <=> alpha-D-Glucose 6-phosphate. alpha-D-Glucose 6-phosphate <=> D-Fructose 6-phosphate (R13199, EC 5.3.1.9). Catalysed by glucose-6-phosphate isomerase: K1X11_001250.
(10) alpha-D-Glucose 6-phosphate <=> beta-D-Glucose 6-phosphate (R02739, EC 5.3.1.9). Catalysed by glucose-6-phosphate isomerase: K1X11_001250.

Glycolysis (Embden-Meyerhof pathway), glucose => pyruvate (module M00001, complete in this genome)
(1) alpha-D-Glucose => alpha-D-Glucose 6-phosphate. ATP + alpha-D-Glucose <=> ADP + alpha-D-Glucose 6-phosphate (R01786, EC 2.7.1.2). Catalysed by glucokinase: K1X11_000640, K1X11_004615, K1X11_015925.
(2) alpha-D-Glucose 6-phosphate <=> D-Fructose 6-phosphate. Reaction R13199 (K1X11_001250), as in step 9 of module M00004.
(3) D-Fructose 6-phosphate => D-Fructose 1,6-bisphosphate. ATP + D-Fructose 6-phosphate <=> ADP + D-Fructose 1,6-bisphosphate (R00756, EC 2.7.1.11). Catalysed by ATP-dependent phosphofructokinase / diphosphate-dependent phosphofructokinase: K1X11_003185, K1X11_016690.
(4) D-Fructose 1,6-bisphosphate <=> Glycerone phosphate + D-Glyceraldehyde 3-phosphate (R01068, EC 4.1.2.13). Catalysed by fructose-bisphosphate aldolase, class II: K1X11_001180.
(5) Glycerone phosphate <=> D-Glyceraldehyde 3-phosphate. D-Glyceraldehyde 3-phosphate <=> Glycerone phosphate (R01015, EC 5.3.1.1). Catalysed by triosephosphate isomerase (TIM): tpiA (K1X11_000220).
(6) D-Glyceraldehyde 3-phosphate <=> 3-Phospho-D-glyceroyl phosphate. D-Glyceraldehyde 3-phosphate + Orthophosphate + NAD+ <=> 3-Phospho-D-glyceroyl phosphate + NADH + H+ (R01061, EC 1.2.1.12). Catalysed by glyceraldehyde 3-phosphate dehydrogenase (phosphorylating): gap (K1X11_000210).
(7) 3-Phospho-D-glyceroyl phosphate <=> 3-Phospho-D-glycerate. ATP + 3-Phospho-D-glycerate <=> ADP + 3-Phospho-D-glyceroyl phosphate (R01512, EC 2.7.2.3). Catalysed by phosphoglycerate kinase: pgk (K1X11_000215).
(8) 3-Phospho-D-glycerate <=> 2-Phospho-D-glycerate. 2-Phospho-D-glycerate <=> 3-Phospho-D-glycerate (R01518, EC 5.4.2.12). Catalysed by 2,3-bisphosphoglycerate-independent phosphoglycerate mutase: gpmI (K1X11_022065).
(9) 2-Phospho-D-glycerate <=> Phosphoenolpyruvate. 2-Phospho-D-glycerate <=> Phosphoenolpyruvate + H2O (R00658, EC 4.2.1.11). Catalysed by enolase 1/2/3: eno (K1X11_004500).
(10) Phosphoenolpyruvate => Pyruvate. ATP + Pyruvate <=> ADP + Phosphoenolpyruvate (R00200, EC 2.7.1.40). Catalysed by pyruvate kinase: pyk (K1X11_013595), pyk (K1X11_019145).

Citrate cycle, second carbon oxidation, 2-oxoglutarate => oxaloacetate (module M00011, complete in this genome)
(1) 2-Oxoglutarate + Enzyme N6-(lipoyl)lysine => [Dihydrolipoyllysine-residue succinyltransferase] S-succinyldihydrolipoyllysine. 2-Oxoglutarate + Thiamin diphosphate <=> 3-Carboxy-1-hydroxypropyl-ThPP + CO2 (R00621, EC 1.2.4.2). Catalysed by 2-oxoglutarate dehydrogenase E1 component: K1X11_008655. Then: 3-Carboxy-1-hydroxypropyl-ThPP + Enzyme N6-(lipoyl)lysine <=> [Dihydrolipoyllysine-residue succinyltransferase] S-succinyldihydrolipoyllysine + Thiamin diphosphate (R03316, EC 1.2.4.2). Catalysed by 2-oxoglutarate dehydrogenase E1 component: K1X11_008655. Alternatively: 2-Oxoglutarate + Enzyme N6-(lipoyl)lysine <=> [Dihydrolipoyllysine-residue succinyltransferase] S-succinyldihydrolipoyllysine + CO2 (R01700, EC 1.2.4.2). Catalysed by 2-oxoglutarate dehydrogenase E1 component: K1X11_008655.
(2) [Dihydrolipoyllysine-residue succinyltransferase] S-succinyldihydrolipoyllysine => Succinyl-CoA + Enzyme N6-(dihydrolipoyl)lysine. Succinyl-CoA + Enzyme N6-(dihydrolipoyl)lysine <=> CoA + [Dihydrolipoyllysine-residue succinyltransferase] S-succinyldihydrolipoyllysine (R02570, EC 2.3.1.61). Catalysed by 2-oxoglutarate dehydrogenase E2 component (dihydrolipoamide succinyltransferase): odhB (K1X11_008660).
(3) Enzyme N6-(dihydrolipoyl)lysine => Enzyme N6-(lipoyl)lysine. Enzyme N6-(dihydrolipoyl)lysine + NAD+ <=> Enzyme N6-(lipoyl)lysine + NADH + H+ (R07618, EC 1.8.1.4). Catalysed by dihydrolipoyl dehydrogenase: lpdA (K1X11_004460), lpdA (K1X11_008665).
* Alternative to steps 1-2: 2-Oxoglutarate <=> Succinyl-CoA. 2 Reduced ferredoxin + Succinyl-CoA + CO2 + 2 H+ <=> 2 Oxidized ferredoxin + 2-Oxoglutarate + CoA (R01197, EC 1.2.7.11, 1.2.7.3). Catalysed by 2-oxoglutarate/2-oxoacid ferredoxin oxidoreductase subunit alpha: K1X11_020620; 2-oxoglutarate/2-oxoacid ferredoxin oxidoreductase subunit beta: K1X11_020615.
(4) Succinyl-CoA <=> Succinate. ATP + Succinate + CoA <=> ADP + Orthophosphate + Succinyl-CoA (R00405, EC 6.2.1.5). Catalysed by succinyl-CoA synthetase alpha subunit: sucD (K1X11_007395); succinyl-CoA synthetase beta subunit: sucC (K1X11_007390).
(5) Succinate <=> Fumarate. Quinone + Succinate <=> Hydroquinone + Fumarate (R02164, EC 1.3.5.1). Catalysed by succinate dehydrogenase flavoprotein subunit: K1X11_010045; succinate dehydrogenase iron-sulfur subunit: K1X11_010040; succinate dehydrogenase cytochrome b subunit: K1X11_010050.
(6) Fumarate <=> (S)-Malate. (S)-Malate <=> Fumarate + H2O (R01082, EC 4.2.1.2). Catalysed by fumarate hydratase, class I: K1X11_018505; fumarate hydratase, class II: fumC (K1X11_018510).
(7) (S)-Malate <=> Oxaloacetate. (S)-Malate + NAD+ <=> Oxaloacetate + NADH + H+ (R00342, EC 1.1.1.37). Catalysed by malate dehydrogenase: K1X11_016900.

Glycine cleavage system (module M00621, complete in this genome)
(1) Glycine + Lipoylprotein <=> [Protein]-S8-aminomethyldihydrolipoyllysine + CO2 (R03425, EC 1.4.4.2). Catalysed by glycine cleavage system P protein (glycine dehydrogenase): gcvP (K1X11_012540).
(2) [Protein]-S8-aminomethyldihydrolipoyllysine + Tetrahydrofolate <=> Dihydrolipoylprotein + 5,10-Methylenetetrahydrofolate + Ammonia (R04125, EC 2.1.2.10). Catalysed by glycine cleavage system T protein (aminomethyltransferase): gcvT (K1X11_006630).
(3) Dihydrolipoylprotein => Lipoylprotein. Dihydrolipoylprotein + NAD+ <=> Lipoylprotein + NADH + H+ (R03815, EC 1.8.1.4). Catalysed by dihydrolipoyl dehydrogenase: lpdA.
(4) From the substrate of step 2: Glycine + Tetrahydrofolate => Ammonia + 5,10-Methylenetetrahydrofolate. Glycine + Tetrahydrofolate + NAD+ <=> 5,10-Methylenetetrahydrofolate + Ammonia + CO2 + NADH + H+ (R01221, EC 1.4.1.27). Catalysed by glycine cleavage system P protein (glycine dehydrogenase): gcvP; dihydrolipoyl dehydrogenase: lpdA; glycine cleavage system T protein (aminomethyltransferase): gcvT; glycine cleavage system H protein: gcvH (K1X11_006625).

Pyruvate oxidation, pyruvate => acetyl-CoA (module M00307, complete in this genome)
(1) Pyruvate + Thiamin diphosphate => 2-(alpha-Hydroxyethyl)thiamine diphosphate. Pyruvate + Thiamin diphosphate <=> 2-(alpha-Hydroxyethyl)thiamine diphosphate + CO2 (R00014, EC 1.2.4.1). Catalysed by pyruvate dehydrogenase E1 component subunit alpha: pdhA (K1X11_023155); pyruvate dehydrogenase E1 component subunit beta: K1X11_023150.
(2) 2-(alpha-Hydroxyethyl)thiamine diphosphate + Enzyme N6-(lipoyl)lysine <=> [Dihydrolipoyllysine-residue acetyltransferase] S-acetyldihydrolipoyllysine + Thiamin diphosphate (R03270, EC 1.2.4.1). Catalysed by pyruvate dehydrogenase E1 component subunit alpha: pdhA; pyruvate dehydrogenase E1 component subunit beta: K1X11_023150.
(3) [Dihydrolipoyllysine-residue acetyltransferase] S-acetyldihydrolipoyllysine => Acetyl-CoA + Enzyme N6-(dihydrolipoyl)lysine. Acetyl-CoA + Enzyme N6-(dihydrolipoyl)lysine <=> CoA + [Dihydrolipoyllysine-residue acetyltransferase] S-acetyldihydrolipoyllysine (R02569, EC 2.3.1.12). Catalysed by pyruvate dehydrogenase E2 component (dihydrolipoyllysine-residue acetyltransferase): K1X11_023145.
* Alternative to steps 1-3: Pyruvate => Acetyl-CoA. Pyruvate + CoA + NAD+ <=> Acetyl-CoA + CO2 + NADH + H+ (R00209, EC 1.2.1.104). Catalysed by pyruvate dehydrogenase E1 component subunit alpha: pdhA; pyruvate dehydrogenase E1 component subunit beta: K1X11_023150; dihydrolipoyl dehydrogenase: lpdA; pyruvate dehydrogenase E2 component (dihydrolipoyllysine-residue acetyltransferase): K1X11_023145. Alternatively: 2 Reduced ferredoxin + Acetyl-CoA + CO2 + 2 H+ <=> 2 Oxidized ferredoxin + Pyruvate + CoA (R01196, EC 1.2.7.1, 1.2.7.11). Catalysed by 2-oxoglutarate/2-oxoacid ferredoxin oxidoreductase subunit alpha: K1X11_020620; 2-oxoglutarate/2-oxoacid ferredoxin oxidoreductase subunit beta: K1X11_020615; pyruvate-ferredoxin/flavodoxin oxidoreductase: K1X11_009765. Alternatively: Pyruvate + CoA + Oxidized flavodoxin <=> Acetyl-CoA + CO2 + Reduced flavodoxin (R10866, EC 1.2.8.1). Catalysed by pyruvate-ferredoxin/flavodoxin oxidoreductase: K1X11_009765.
(4) Enzyme N6-(dihydrolipoyl)lysine => Enzyme N6-(lipoyl)lysine. Reaction R07618 (lpdA), as in step 3 of module M00011.

Cysteine biosynthesis, serine => cysteine (module M00021, complete in this genome)
(1) L-Serine => O-Acetyl-L-serine. L-Serine + Acetyl-CoA <=> O-Acetyl-L-serine + CoA (R00586, EC 2.3.1.30). Catalysed by serine O-acetyltransferase: K1X11_007135.
(2) O-Acetyl-L-serine + Hydrogen sulfide => L-Cysteine. O-Acetyl-L-serine + Hydrogen sulfide <=> L-Cysteine + Acetate (R00897, EC 2.5.1.47). Catalysed by cysteine synthase: K1X11_015685, K1X11_015695, cysK (K1X11_017095), cysK (K1X11_022365).

Citrate cycle, first carbon oxidation, oxaloacetate => 2-oxoglutarate (module M00010, complete in this genome)
(1) Oxaloacetate + Acetyl-CoA <=> Citrate. Reaction R00351.
(2) Citrate => Isocitrate. Citrate <=> cis-Aconitate + H2O (R01325, EC 4.2.1.3). Catalysed by aconitate hydratase A / 2-methylisocitrate dehydratase: K1X11_023125. Then: Isocitrate <=> cis-Aconitate + H2O (R01900, EC 4.2.1.3). Catalysed by aconitate hydratase A / 2-methylisocitrate dehydratase: K1X11_023125. Alternatively: Citrate <=> Isocitrate (R01324, EC 4.2.1.3). Catalysed by aconitate hydratase A / 2-methylisocitrate dehydratase: K1X11_023125.
(3) Isocitrate => 2-Oxoglutarate. Isocitrate + NADP+ <=> Oxalosuccinate + NADPH + H+ (R01899, EC 1.1.1.42). Catalysed by isocitrate dehydrogenase: K1X11_001080. Then: Oxalosuccinate <=> 2-Oxoglutarate + CO2 (R00268, EC 1.1.1.42). Catalysed by isocitrate dehydrogenase: K1X11_001080. Alternatively: Isocitrate + NADP+ <=> 2-Oxoglutarate + CO2 + NADPH + H+ (R00267, EC 1.1.1.42). Catalysed by isocitrate dehydrogenase: K1X11_001080.

Phosphate acetyltransferase-acetate kinase pathway, acetyl-CoA => acetate (module M00579, complete in this genome)
(1) Acetyl-CoA <=> Acetyl phosphate. Acetyl-CoA + Orthophosphate <=> CoA + Acetyl phosphate (R00230, EC 2.3.1.8). Catalysed by phosphate acetyltransferase: K1X11_000280; putative phosphotransacetylase: K1X11_022795.
(2) Acetyl phosphate <=> Acetate. ATP + Acetate <=> ADP + Acetyl phosphate (R00315, EC 2.7.2.1). Catalysed by acetate kinase: K1X11_022780.

Reductive citrate cycle (Arnon-Buchanan cycle) (module M00173, partly present)
(1) Acetyl-CoA <=> Pyruvate. Reaction R01196 (K1X11_020620, K1X11_020615, K1X11_009765), as in the alternative to steps 1-3 of module M00307. Alternatively: Reaction R10866 (K1X11_009765), as in the alternative to steps 1-3 of module M00307.
(2) Pyruvate => Phosphoenolpyruvate. ATP + Pyruvate + Orthophosphate <=> AMP + Phosphoenolpyruvate + Diphosphate (R00206, EC 2.7.9.1). Catalysed by pyruvate, orthophosphate dikinase: ppdK (K1X11_020910).
(3) Phosphoenolpyruvate => Oxaloacetate. Orthophosphate + Oxaloacetate <=> H2O + Phosphoenolpyruvate + CO2 (R00345, EC 4.1.1.31). Catalysed by phosphoenolpyruvate carboxylase: K1X11_018845.
* Alternative to steps 2-3: Pyruvate => Oxaloacetate. ATP + Pyruvate + HCO3- <=> ADP + Orthophosphate + Oxaloacetate (R00344, EC 6.4.1.1). Catalysed by pyruvate carboxylase: K1X11_014715; pyruvate carboxylase subunit B: K1X11_007470.
(4) Oxaloacetate <=> (S)-Malate. Reaction R00342 (K1X11_016900), as in step 7 of module M00011.
(5) (S)-Malate <=> Fumarate. Reaction R01082 (K1X11_018505, fumC), as in step 6 of module M00011.
(6) Fumarate <=> Succinate. Reaction R02164 (K1X11_010045, K1X11_010040, K1X11_010050), as in step 5 of module M00011.
(7) Succinate <=> Succinyl-CoA. Reaction R00405 (sucD, sucC), as in step 4 of module M00011.
(8) Succinyl-CoA <=> 2-Oxoglutarate. Reaction R01197 (K1X11_020620, K1X11_020615), as in the alternative to steps 1-2 of module M00011.
(9) 2-Oxoglutarate <=> Isocitrate. Reaction R00267 (K1X11_001080), as in step 3 of module M00010.
(10) Isocitrate => cis-Aconitate. Reaction R01900 (K1X11_023125), as in step 2 of module M00010.
(11) cis-Aconitate => Citrate. Reaction R01325 (K1X11_023125), as in step 2 of module M00010.
(12) Citrate => (3S)-Citryl-CoA. Reaction R01322.
(13) (3S)-Citryl-CoA => Oxaloacetate + Acetyl-CoA. Reaction R00354.

Serine biosynthesis, glycerate-3P => serine (module M00020, partly present)
(1) 3-Phospho-D-glycerate => 3-Phosphonooxypyruvate. 3-Phospho-D-glycerate + NAD+ <=> 3-Phosphonooxypyruvate + NADH + H+ (R01513, EC 1.1.1.95). Catalysed by D-3-phosphoglycerate dehydrogenase / 2-oxoglutarate reductase: serA (K1X11_005930), K1X11_021090.
(2) 3-Phosphonooxypyruvate => O-Phospho-L-serine. Reaction R04173.
(3) O-Phospho-L-serine => L-Serine. O-Phospho-L-serine + H2O <=> L-Serine + Orthophosphate (R00582, EC 3.1.3.3). Catalysed by phosphoserine phosphatase: K1X11_000915.

Propanoyl-CoA metabolism, propanoyl-CoA => succinyl-CoA (module M00741, partly present)
(1) Propanoyl-CoA => (S)-Methylmalonyl-CoA. Reaction R01859.
(2) (S)-Methylmalonyl-CoA => (R)-Methylmalonyl-CoA. (R)-Methylmalonyl-CoA <=> (S)-Methylmalonyl-CoA (R02765, EC 5.1.99.1). Catalysed by methylmalonyl-CoA/ethylmalonyl-CoA epimerase: mce (K1X11_001570).
(3) (R)-Methylmalonyl-CoA <=> Succinyl-CoA (R00833, EC 5.4.99.2). Catalysed by methylmalonyl-CoA mutase: K1X11_001575, scpA (K1X11_001580).

Further reactions
* Acetyl-CoA => Malonyl-CoA. ATP + Acetyl-CoA + HCO3- <=> ADP + Orthophosphate + Malonyl-CoA (R00742, EC 6.4.1.2). Catalysed by acetyl-CoA carboxylase, biotin carboxylase subunit: accC (K1X11_016945); acetyl-CoA carboxylase carboxyl transferase subunit alpha: K1X11_022010; acetyl-CoA carboxylase carboxyl transferase subunit beta: accD (K1X11_004315); acetyl-CoA carboxylase biotin carboxyl carrier protein: accB (K1X11_016950).
* (2S)-Ethylmalonyl-CoA <=> (2R)-Ethylmalonyl-CoA (R09979, EC 5.1.99.1). Catalysed by methylmalonyl-CoA/ethylmalonyl-CoA epimerase: mce.
* D-Erythrose 4-phosphate + Glycerone phosphate => Sedoheptulose 1,7-bisphosphate. Sedoheptulose 1,7-bisphosphate <=> Glycerone phosphate + D-Erythrose 4-phosphate (R01829, EC 4.1.2.13). Catalysed by fructose-bisphosphate aldolase, class II: K1X11_001180.
* Hydrogen peroxide => Oxygen. 2 Hydrogen peroxide <=> Oxygen + 2 H2O (R00009, EC 1.11.1.6). Catalysed by catalase: K1X11_010475.
* Glycine => L-Serine. 5,10-Methylenetetrahydrofolate + Glycine + H2O <=> Tetrahydrofolate + L-Serine (R00945, EC 2.1.2.1). Catalysed by glycine hydroxymethyltransferase: glyA (K1X11_004005).
* Acetate => Acetyl-CoA. ATP + Acetate + CoA <=> AMP + Diphosphate + Acetyl-CoA (R00235, EC 6.2.1.1). Catalysed by acetyl-CoA synthetase: acs (K1X11_001795).
* 10-Formyltetrahydrofolate => 5,10-Methenyltetrahydrofolate. 5,10-Methenyltetrahydrofolate + H2O <=> 10-Formyltetrahydrofolate + H+ (R01655, EC 3.5.4.9). Catalysed by methylenetetrahydrofolate dehydrogenase (NADP+) / methenyltetrahydrofolate cyclohydrolase: folD (K1X11_006070).
* 5,10-Methenyltetrahydrofolate => 5,10-Methylenetetrahydrofolate. 5,10-Methylenetetrahydrofolate + NADP+ <=> 5,10-Methenyltetrahydrofolate + NADPH (R01220, EC 1.5.1.5). Catalysed by methylenetetrahydrofolate dehydrogenase (NADP+) / methenyltetrahydrofolate cyclohydrolase: folD.
* 5,10-Methylenetetrahydrofolate => 5-Methyltetrahydrofolate. 5-Methyltetrahydrofolate + NAD+ <=> 5,10-Methylenetetrahydrofolate + NADH + H+ (R07168, EC 1.5.1.54). Catalysed by methylenetetrahydrofolate reductase (NADH): metF (K1X11_008620), K1X11_013715.
* 3-Oxopropanoate => Acetyl-CoA. 3-Oxopropanoate + CoA + NAD+ <=> Acetyl-CoA + CO2 + NADH + H+ (R00705, EC 1.2.1.18, 1.2.1.27). Catalysed by malonate-semialdehyde dehydrogenase (acetylating) / methylmalonate-semialdehyde dehydrogenase: K1X11_000350.
* 3-Oxopropanoate => Acetyl-CoA. 3-Oxopropanoate + CoA + NADP+ <=> Acetyl-CoA + CO2 + NADPH + H+ (R00706, EC 1.2.1.18). Catalysed by malonate-semialdehyde dehydrogenase (acetylating) / methylmalonate-semialdehyde dehydrogenase: K1X11_000350.
* D-Ribose 5-phosphate <=> 5-Phospho-alpha-D-ribose 1-diphosphate. ATP + D-Ribose 5-phosphate <=> AMP + 5-Phospho-alpha-D-ribose 1-diphosphate (R01049, EC 2.7.6.1). Catalysed by ribose-phosphate pyrophosphokinase: K1X11_022690.
* 2-Oxoglutarate <=> L-Glutamate. L-Glutamate + NADP+ + H2O <=> 2-Oxoglutarate + Ammonia + NADPH + H+ (R00248, EC 1.4.1.3). Catalysed by glutamate dehydrogenase (NAD(P)+): K1X11_000925.
* (Z)-But-2-ene-1,2,3-tricarboxylate <=> (2S,3R)-3-Hydroxybutane-1,2,3-tricarboxylate. (2S,3R)-3-Hydroxybutane-1,2,3-tricarboxylate <=> (Z)-But-2-ene-1,2,3-tricarboxylate + H2O (R04425, EC 4.2.1.99). Catalysed by aconitate hydratase A / 2-methylisocitrate dehydratase: K1X11_023125.
* Crotonoyl-CoA => Butanoyl-CoA. Butanoyl-CoA + NAD+ <=> Crotonoyl-CoA + NADH + H+ (R01171, EC 1.3.1.44). Catalysed by enoyl-[acyl-carrier protein] reductase / trans-2-enoyl-CoA reductase (NAD+): fabV (K1X11_001630).
* 2-Oxoglutarate => Succinyl-CoA. 2-Oxoglutarate + CoA + NAD+ <=> Succinyl-CoA + CO2 + NADH + H+ (R08549, EC 1.2.1.105). Catalysed by 2-oxoglutarate dehydrogenase E1 component: K1X11_008655; dihydrolipoyl dehydrogenase: lpdA; 2-oxoglutarate dehydrogenase E2 component (dihydrolipoamide succinyltransferase): odhB.
* alpha-D-Glucose 6-phosphate <=> beta-D-Fructose 6-phosphate (R02740, EC 5.3.1.9). Catalysed by glucose-6-phosphate isomerase: K1X11_001250.
* L-Serine => Ammonia + Pyruvate. L-Serine <=> Pyruvate + Ammonia (R00220, EC 4.3.1.19). Catalysed by threonine dehydratase: ilvA (K1X11_014820), K1X11_018225.
* D-Gluconic acid => 6-Phospho-D-gluconate. ATP + D-Gluconic acid <=> ADP + 6-Phospho-D-gluconate (R01737, EC 2.7.1.12). Catalysed by gluconokinase: K1X11_012295.
* Formaldehyde => Formate. S-(Hydroxymethyl)glutathione + NAD+ <=> S-Formylglutathione + NADH + H+ (R06983, EC 1.1.1.284). Catalysed by S-(hydroxymethyl)glutathione dehydrogenase / alcohol dehydrogenase: K1X11_007845.
* D-Glucono-1,5-lactone => D-Gluconic acid. D-Glucono-1,5-lactone + H2O <=> D-Gluconic acid (R01519, EC 3.1.1.17). Catalysed by gluconolactonase: K1X11_015910.

Modules complete in this genome
* Cysteine biosynthesis, serine => cysteine (M00021)
* Citrate cycle, first carbon oxidation, oxaloacetate => 2-oxoglutarate (M00010)
* Citrate cycle, second carbon oxidation, 2-oxoglutarate => oxaloacetate (M00011)
* Glycolysis, core module involving three-carbon compounds (M00002)
* Pentose phosphate pathway (Pentose phosphate cycle) (M00004)
* PRPP biosynthesis, ribose-5P => PRPP (M00005)
* Pentose phosphate pathway, oxidative phase, glucose-6P => ribulose-5P (M00006)
* Glycolysis (Embden-Meyerhof pathway), glucose => pyruvate (M00001)
* Pentose phosphate pathway, non-oxidative phase, fructose-6P => ribose-5P (M00007)
* Glycine cleavage system (M00621)
* Phosphate acetyltransferase-acetate kinase pathway, acetyl-CoA => acetate (M00579)
* CAM (Crassulacean acid metabolism), dark (M00168)
* Pyruvate oxidation, pyruvate => acetyl-CoA (M00307)
